One subsystem of model_spneumoniaeR6 (BioSystemsUM/BioISO), a genome-scale metabolic model of an organism or community that the file does not name: 16 reactions and 14 genes.

1. 2-Oxoglutarate+NH3+NADPH+H+=>L-Glutamate+NADP++H2O, EC 1.4.1.13, 1.4.1.3, 1.4.1.4
   2-Oxoglutarate + H+ + NH3 + NADPH -> H2O + NADP+ + L-Glutamate  (cytoplasmic)
   Genes: gdhA [spr1181]
   KEGG R00248

2. ATP+L-Glutamate=>ADP+L-Glutamyl5-phosphate, EC 2.7.2.11
   ATP + L-Glutamate -> L-Glutamyl 5-phosphate + ADP  (cytoplasmic)
   Genes: proB [spr0832]
   KEGG R00239

3. L-Glutamyl5-phosphate+NADPH+H+=>L-Glutamate5-semialdehyde+Orthophosphate+NADP+, EC 1.2.1.41
   H+ + L-Glutamyl 5-phosphate + NADPH -> L-Glutamate 5-semialdehyde + NADP+ + Orthophosphate  (cytoplasmic)
   Genes: proA [spr0833]
   KEGG R03313

4. L-Glutamate5-semialdehyde<=>(S)-1-Pyrroline-5-carboxylate+H2O
   L-Glutamate 5-semialdehyde <-> H2O + (S)-1-Pyrroline-5-carboxylate  (cytoplasmic)
   KEGG R03314

5. (S)-1-Pyrroline-5-carboxylate+NADPH+H+=>L-Proline+NADP+, EC 1.5.1.2
   H+ + (S)-1-Pyrroline-5-carboxylate + NADPH -> L-Proline + NADP+  (cytoplasmic)
   Genes: proC [spr0834]
   KEGG R01251

6. ATP+L-Glutamate+NH3=>ADP+Orthophosphate+L-Glutamine, EC 6.3.1.2
   NH3 + ATP + L-Glutamate -> L-Glutamine + Orthophosphate + ADP  (cytoplasmic)
   Genes: glnA [spr0444]
   KEGG R00253

7. L-Glutamate+NH3=>L-Glutamine+H2O, EC 1.4.1.13, 1.4.7.1, 3.5.1.2, 3.5.1.38, 6.3.5.4, 6.3.5.5
   NH3 + L-Glutamate -> H2O + L-Glutamine  (cytoplasmic)
   Genes: spr0789 or carA [spr1154] or carB [spr1153]
   KEGG R00256

8. ATP+NH3+CO2=>ADP+Carbamoylphosphate, EC 2.7.2.2
   NH3 + ATP + CO2 -> ADP + Carbamoyl phosphate  (cytoplasmic)
   Genes: arcC [spr1958]
   KEGG R00150

9. ATP+L-Citrulline+L-Aspartate=>AMP+Diphosphate+N-(L-Arginino)succinate, EC 6.3.4.5
   L-Citrulline + L-Aspartate + ATP -> AMP + N-(L-Arginino)succinate + Diphosphate  (cytoplasmic)
   Genes: argG [spr0102]
   KEGG R01954

10. N-(L-Arginino)succinate=>Fumarate+L-Arginine, EC 4.3.2.1
   N-(L-Arginino)succinate -> L-Arginine + Fumarate  (cytoplasmic)
   Genes: argH [spr0103]
   KEGG R01086

11. L-Arginine=>Agmatine+CO2, EC 4.1.1.19
   L-Arginine -> Agmatine + CO2  (cytoplasmic)
   KEGG R00566

12. Agmatine+H2O=>N-Carbamoylputrescine+NH3, EC 3.5.3.12
   H2O + Agmatine -> N-Carbamoylputrescine + NH3  (cytoplasmic)
   Genes: spr0822
   KEGG R01416

13. N-Carbamoylputrescine+H2O=>Putrescine+CO2+NH3, EC 3.5.1.53
   H2O + N-Carbamoylputrescine -> NH3 + Putrescine + CO2  (cytoplasmic)
   KEGG R01152

14. S-Adenosylmethioninamine+Putrescine=>5'-Methylthioadenosine+Spermidine+H+, EC 2.5.1.16
   S-Adenosylmethioninamine + Putrescine -> H+ + 5'-Methylthioadenosine + Spermidine  (cytoplasmic)
   Genes: speE [spr0819]
   KEGG R01920

15. S-Adenosylmethioninamine+Spermidine<=>5'-Methylthioadenosine+Spermine+H+, EC 2.5.1.16, 2.5.1.22
   S-Adenosylmethioninamine + Spermidine <-> H+ + 5'-Methylthioadenosine + Spermine  (cytoplasmic)
   Genes: speE [spr0819] or spr0407
   KEGG R02869

16. S-Adenosyl-L-methionine+H+=>S-Adenosylmethioninamine+CO2, EC 4.1.1.50
   H+ + S-Adenosyl-L-methionine -> S-Adenosylmethioninamine + CO2  (cytoplasmic)
   KEGG R00178

Subsystem: Arginine and proline metabolism